One subsystem of 359786.13 (emmamglass/PATHGENN), a genome-scale metabolic model of Staphylococcus aureus subsp. aureus JH9: 8 reactions and 6 genes.
The model file names no subsystems; reactions are grouped by the subsystem or pathway that their identifiers have in BiGG, VMH, KEGG or MetaCyc, so a group may be only a fragment of its pathway.
Identifiers like sau:SA1517 are KEGG genes, often of other species, which seem to stand in for this genome's matching genes.

- NADP + Isocitrate → NADPH + CO2 + 2-Oxoglutarate in the cytosol. Isocitrate Dehydrogenase (Nadp+) (EC 1.1.1.42), encoded by sau:SA1517.
- R-S-Glutathione + H2O ⇌ R-S-Cysteinylglycine + L-Glutamate in the cytosol. (5-Glutamyl)-peptide:amino-acid 5-glutamyltransferase (EC 2.3.2.2), encoded by sau:SA0202.
- H2O + GSH ⇌ L-Glutamate + Cys-Gly in the cytosol. Glutathione Gamma-Glutamylaminopeptidase (EC 2.3.2.2, 3.4.19.13), encoded by sau:SA0202.
- Cys-Gly + H2O ⇌ Glycine + L-Cysteine in the cytosol. L-cysteinylglycine dipeptidase (EC 3.4.11.1, 3.4.11.2, 3.4.11.23), encoded by sau:SA0803.
- R-S-Cysteinylglycine + H2O ⇌ R-S-Alanine + Glycine in the cytosol. Cytosol Aminopeptidase (EC 3.4.11.1, 3.4.11.2, 3.4.11.23), encoded by sau:SA0803.
- L-Amino acid + GSH ⇌ (5-L-Glutamyl)-L-amino acid + Cys-Gly in the cytosol. Glutathione:L-Amino-Acid 5-Glutamyltransferase (EC 2.3.2.2), encoded by sau:SA0202.
- Oxidized glutathione + NADPH + H+ ⇌ NADP + 2 GSH in the cytosol. Glutathione Reductase (Nadph) (EC 1.6.4.2, 1.8.1.7), encoded by llm:llmg_2331.
- H2O2 + 2 GSH → 2 H2O + Oxidized glutathione in the cytosol. GLUTATHIONE PEROXIDASE 6 (EC 1.11.1.9), encoded by sau:SA1146 or sau:SA2414.

Genes: sau:SA1517, llm:llmg_2331, sau:SA1146, sau:SA2414, sau:SA0803, sau:SA0202

Subsystem: Glutathione metabolism